Alternate Carbon Metabolism in an organism or community that the file does not name
Subsystem of iAF692_h2_co2 (desmondlun/MOST), a genome-scale metabolic model of an organism or community that the file does not name. It holds 15 reactions.
The model file names no subsystems; reactions are grouped by the subsystem or pathway that their identifiers have in BiGG, VMH, KEGG or MetaCyc, so a group may be only a fragment of its pathway.

- D-Mannose 1-phosphate <=> D-Mannose 6-phosphate in the cytosol. _phosphomannomutase (EC 5.4.2.8), no gene assigned.
- D-Mannose 6-phosphate <=> D-Fructose 6-phosphate in the cytosol. mannose-6-phosphate isomerase (EC 5.3.1.8), no gene assigned.
- L-Fuculose 1-phosphate <=> Dihydroxyacetone phosphate + L-Lactaldehyde in the cytosol. L-fuculose 1-phosphate aldolase (EC 4.1.2.17), no gene assigned.
- Dihydroxyacetone phosphate + H2O => Dihydroxyacetone + Phosphate in the cytosol. alkaline phosphatase (EC 3.1.3, 3.1.3.1, 3.1.3.2), no gene assigned.
- ATP + D-Ribose => ADP + H+ + alpha-D-Ribose 5-phosphate in the cytosol. _ribokinase (EC 2.7.1.15), no gene assigned.
- Acetaldehyde + H2O + NAD+ => Acetate + 2 H+ + NADH in the cytosol. aldehyde dehydrogenase acetaldehyde NAD (EC 1.2.1.3, 1.2.1.5), no gene assigned.
- UDPglucose => glycogen + H+ + UDP in the cytosol. glycogen synthase UDPGlc, no gene assigned.
- glycogen + H2O => D-Glucose in the cytosol. glucan 1 4-alpha-glucosidase, no gene assigned.
- ATP + D-Fructose => ADP + D-Fructose 6-phosphate + H+ in the cytosol. hexokinase D-fructose:ATP (EC 2.7.1.1, 2.7.1.4), no gene assigned.
- L-Arginine + H2O <=> L-Citrulline + Ammonium in the cytosol. arginine deiminase (EC 3.5.3.6), no gene assigned.
- ADP + Propanoyl phosphate <=> ATP + Propionate n-C3:0 in the cytosol. Propionate kinase (EC 2.7.2.15), no gene assigned.
- D-Glucose 1-phosphate <=> D-Glucose 6-phosphate in the cytosol. _phosphoglucomutase (EC 5.4.2.2, 5.4.2.5, 5.4.2.8), no gene assigned.
- ATP + CoA + Phenylacetic acid => AMP + Phenylacetyl-CoA + Diphosphate in the cytosol. phenylacetate-CoA ligase (EC 6.2.1.30), no gene assigned.
- UDPglucose <=> UDPgalactose in the cytosol. UDPglucose 4-epimerase (EC 5.1.3.2), no gene assigned.
- 2-Phosphoglycolate + H2O => Glycolate + Phosphate in the cytosol. Phosphoglycolate phosphatase (EC 3.1.3.18), no gene assigned.